AGORA2 Escherichia coli KTE172: Alanine and aspartate metabolism
Organism: Escherichia coli KTE172
10 reactions and 14 genes.

- L-alanine ⇌ D-alanine in the cytosol. Alanine Racemase (EC 5.1.1.1), encoded by 1279005.3.197.peg or 1279005.3.3408.peg. Rhea 20252; KEGG R00401; MetaNetX MNXR95693.
- 2 D-alanine + ATP → ADP + D-Alanyl-D-alanine + H+ + phosphate in the cytosol. D-alanine--D-alanine ligase (EC 6.3.2.4), no gene assigned. MetaNetX MNXR614.
- D-alanine + FAD + H2O → FADH2 + Ammonium + Pyruvate in the cytosol. D-Amino acid dehydrogenase (EC 1.4.99.1), encoded by G434_RS23310. MetaNetX MNXR82105.
- N(omega)-(L-Arginino)succinate ⇌ L-arginine + Fumarate in the cytosol. Argininosuccinate Lyase (EC 4.3.2.1), encoded by 1279005.3.3319_26.peg or 1279005.3.5062_25.peg. Rhea 24023; KEGG R01086; MetaNetX MNXR95948.
- L-aspartate + ATP + L-citrulline → AMP + N(omega)-(L-Arginino)succinate + H+ + Diphosphate in the cytosol. Argininosuccinate Synthase (EC 6.3.4.5), encoded by 1279005.3.2486_23.peg. Rhea 10935; KEGG R01954; MetaNetX MNXR95949.
- L-aspartate + ATP + L-glutamine + H2O → AMP + L-asparagine + L-glutamate + H+ + Diphosphate in the cytosol. Asparagine Synthase (Glutamine-Hydrolysing) (EC 6.3.5.4), encoded by 1279005.3.4595_11.peg. Rhea 12231; KEGG R00578; MetaNetX MNXR96059.
- L-asparagine + H2O → L-aspartate + Ammonium in the cytosol. L-Asparagine Amidohydrolase / Cyanoamino Acid Metabolism / Nitrogen Metabolism Ec:3.5.1.1 Ec:3.5.1.38, encoded by 1279005.3.2209_15.peg or 1279005.3.836_16.peg. MetaNetX MNXR81754.
- L-aspartate + ATP + Ammonium → AMP + L-asparagine + H+ + Diphosphate in the cytosol. asparagine synthetase (EC 6.3.1.1), encoded by 1279005.3.3108.peg. MetaNetX MNXR81756.
- L-aspartate → Fumarate + Ammonium in the cytosol. L-aspartase (EC 4.3.1.1), encoded by G434_RS07600. Rhea 16604; KEGG R00490; MetaNetX MNXR96099.
- 2-Oxoglutarate + L-aspartate ⇌ L-glutamate + Oxaloacetate in the cytosol. Aspartate Transaminase (EC 2.6.1.1), encoded by 1279005.3.1882.peg or 1279005.3.462.peg or 1279005.3.4865.peg. Rhea 21827; KEGG R00355; MetaNetX MNXR96079.